Xenobiotics metabolism in Helicobacter pylori HP250ASi
Subsystem of AGORA2 Helicobacter pylori HP250ASi, a genome-scale metabolic model of Helicobacter pylori HP250ASi, version 2.01. It holds 19 reactions and 12 genes.
Reactions are grouped by the subsystem they have in other AGORA2 strains.

- Aldophosphamide + H+ + NADH <=> Alcophosphamide + NAD+ in the cytoplasm. alcophosphamide:NAD+ oxidoreductase, encoded by HMPREF1441_RS00320 or WP_025448456.1 or HMPREF1441_RS07540.
- H2O + NAD+ + o-Formylbenzoic acid <=> 2 H+ + NADH + Phthalate in the cytoplasm. 2-carboxybenzaldehyde dehydrogenase, encoded by WP_001949375.1 or HMPREF1441_RS01570.
- cis-3-Chloro-2-propene-1-ol + NAD+ <=> cis-3-Chloroallyl aldehyde + H+ + NADH in the cytoplasm. cis-3-Chloro-2-propene-1-ol:NAD+ oxidoreductase, encoded by WP_025448456.1 or HMPREF1441_RS00320 or HMPREF1441_RS07540.
- 5-Deoxy-5-fluorocytidine + H2O + H+ <=> 5-Deoxy-5-fluorouridine + Ammonium in the cytoplasm. 5-deoxy-5-fluorocytidine aminohydrolase, encoded by HMPREF1441_RS02895.
- formaldehyde + Mycothiol + NAD+ <=> H+ + NADH + S-Formylmycothiol in the cytoplasm. formaldehyde:NAD+ oxidoreductase (mycothiol-formylating), encoded by WP_001949375.1 or HMPREF1441_RS01570.
- 5-Fluorouracil + H+ + 5-Phospho-alpha-D-ribose 1-diphosphate <=> 5-Fluorouridine monophosphate + Diphosphate in the cytoplasm. 5-fluorouridine monophosphate:diphosphate phospho-alpha-D-ribosyl-transferase, encoded by WP_025448335.1.
- ATP + Guanidinoethyl methyl phosphate <=> ADP + H+ + N-Phosphoguanidinoethyl methyl phosphate in the cytoplasm. ATP:guanidinoethyyl-methyl-phosphate phosphotransferase, encoded by HMPREF1441_RS03710.
- Chloral Hydrate + H+ + NADH => Trichloroethanol + H2O + NAD+ in the cytoplasm. Trichloroethanol:NAD+ Oxidoreductase (EC 1.1.1.1), encoded by HMPREF1441_RS07540 or HMPREF1441_RS00320 or WP_025448456.1. KEGG R07105.
- 2-Hydroxy-4-hydroxymethyl-benzaldehyde + H2O + NAD+ <=> 4-Hydroxymethylsalicylate + 2 H+ + NADH in the cytoplasm. 4-Hydroxymethylsalicylaldehyde: NAD+ Oxidoreductase, encoded by HMPREF1441_RS01570 or WP_001949375.1.
- 1-Hydroxy-2-naphthaldehyde + H2O + NAD+ <=> 1-Hydroxy-2-naphthoate + 2 H+ + NADH in the cytoplasm. 1-Hydroxy-2-naphthaldehyde: NAD+ Oxidoreductase, encoded by WP_001949375.1 or HMPREF1441_RS01570.
- 4-Hydroxy-5-phenyltetrahydro-1,3-oxazin-2-one + NAD+ <=> 5-Phenyl-1,3-oxazinane-2,4-dione + H+ + NADH in the cytoplasm. 4-hydroxy-5-phenyltetrahydro-1,3-oxazin-2-one:NAD+ oxidoreductase, encoded by HMPREF1441_RS07540 or WP_025448456.1 or HMPREF1441_RS00320.
- ATP + Deoxy-5-methylcytidylate <=> 5-Methyldeoxycytidine diphosphate + ADP in the cytoplasm. ATP:5-methyldeoxycytidine-5-phosphate phosphotransferase, encoded by WP_001983510.1.
- H2O + 2-Hydroxy-3-methylbenzaldehyde + NAD+ <=> 3-Methylsalicylate + 2 H+ + NADH in the cytoplasm. 3-Methylsalicylaldehyde: NAD+ Oxidoreductase, encoded by HMPREF1441_RS01570 or WP_001949375.1.
- 1-Naphthaldehyde + H2O + NAD+ <=> alpha-Naphthoic acid + 2 H+ + NADH in the cytoplasm. 1-Naphthaldehyde: NAD+ Oxidoreductase, encoded by WP_001949375.1 or HMPREF1441_RS01570.
- 2-Naphthaldehyde + H2O + NAD+ <=> beta-Naphthoic acid + 2 H+ + NADH in the cytoplasm. 2-Naphthaldehyde: NAD+ Oxidoreductase, encoded by WP_001949375.1 or HMPREF1441_RS01570.
- 2-Phenyl-1,3-propanediol monocarbamate + NAD+ <=> 3-Carbamoyl-2-phenylpropionaldehyde + H+ + NADH in the cytoplasm. 2-phenyl-1,3-propanediol monocarbamate:NAD+ oxidoreductase, encoded by HMPREF1441_RS07540 or HMPREF1441_RS00320 or WP_025448456.1.
- NAD+ + trans-3-Chloro-2-propene-1-ol <=> H+ + NADH + trans-3-Chloroallyl aldehyde in the cytoplasm. trans-3-Chloro-2-propene-1-ol:NAD+ oxidoreductase, encoded by HMPREF1441_RS00320 or WP_025448456.1 or HMPREF1441_RS07540.
- 6-Thioinosine 5-monophosphate + H2O + NAD+ <=> 6-Thioxanthine 5-monophosphate + H+ + NADH in the cytoplasm. 6-thioinosine 5-monophosphate:NAD+ oxidoreductase, encoded by WP_001949838.1.
- ATP + Viomycin <=> ADP + H+ + O-Phosphoviomycin in the cytoplasm. ATP:viomycin O-phosphotransferase, encoded by HMPREF1441_RS02290 or WP_001949169.1.

Genes: HMPREF1441_RS00320, WP_025448456.1, HMPREF1441_RS07540, WP_001949375.1, HMPREF1441_RS01570, HMPREF1441_RS02895, WP_025448335.1, HMPREF1441_RS03710, WP_001983510.1, WP_001949838.1, HMPREF1441_RS02290, WP_001949169.1